Glutathione metabolism in Enterococcus faecalis SF24413
Subsystem of AGORA2 Enterococcus faecalis SF24413, a genome-scale metabolic model of Enterococcus faecalis SF24413, version 2.01. It holds 4 reactions and 4 genes.

1. Alanyl Aminopeptidase (Cys-Gly) (AMPTASECG), EC 3.4.11.1, 3.4.11.2, 3.4.11.23, 3.4.13.-, 3.4.13.18
   L-cysteinylglycine + H2O => L-cysteine + Glycine  (cytosol)
   Genes: UCC_RS12250 or UCC_RS07165

2. Gamma-Glutamylcysteine Synthetase (GLUCYS), EC 6.3.2.2
   ATP + L-cysteine + L-glutamate => ADP + gamma-L-Glutamyl-L-cysteine + H+ + phosphate  (cytosol)
   Genes: UCC_RS16855

3. Glutathione Synthetase (GTHS), EC 6.3.2.3
   ATP + gamma-L-Glutamyl-L-cysteine + Glycine => ADP + Reduced glutathione + H+ + phosphate  (cytosol)
   Genes: UCC_RS16855

4. glutathione disulfide reductase (GTHRD), EC 1.8.1.7
   2 Reduced glutathione + NADP+ <=> Oxidized glutathione + H+ + NADPH  (cytosol)
   Genes: UCC_RS17640

Genes: UCC_RS12250, UCC_RS07165, UCC_RS16855, UCC_RS17640